Metabolic pathways - Gallionella capsiferriformans (part 1 of 6)
KEGG pathway gca01100
Organism: Gallionella capsiferriformans (Prokaryotes > Bacteria > Betaproteobacteria > Gallionella)
The steps and any description are KEGG's general ones. This genome's genes are matched to them by orthology.
Class: Pathway map

Fatty acid biosynthesis, elongation (module M00083, complete in this genome):
1. Acetyl-[acyl-carrier protein] + Malonyl-[acyl-carrier protein] <=> Acetoacetyl-[acp]. Acetyl-[acyl-carrier protein] + Malonyl-[acyl-carrier protein] <=> Acetoacetyl-[acp] + CO2 + Acyl-carrier protein (R04355, EC 2.3.1.179). Catalysed by 3-oxoacyl-[acyl-carrier-protein] synthase II: Galf_0809, Galf_1156.
2. Acetoacetyl-[acp] <=> (3R)-3-Hydroxybutanoyl-[acyl-carrier protein]. (3R)-3-Hydroxybutanoyl-[acyl-carrier protein] + NADP+ <=> Acetoacetyl-[acp] + NADPH + H+ (R04533, EC 1.1.1.100). Catalysed by 3-oxoacyl-[acyl-carrier protein] reductase: Galf_1551.
3. (3R)-3-Hydroxybutanoyl-[acyl-carrier protein] <=> But-2-enoyl-[acyl-carrier protein]. (3R)-3-Hydroxybutanoyl-[acyl-carrier protein] <=> But-2-enoyl-[acyl-carrier protein] + H2O (R04428, EC 4.2.1.59). Catalysed by 3-hydroxyacyl-[acyl-carrier-protein] dehydratase: Galf_1782.
4. But-2-enoyl-[acyl-carrier protein] <=> Butyryl-[acp]. Butyryl-[acp] + NAD+ <=> But-2-enoyl-[acyl-carrier protein] + NADH + H+ (R04429, EC 1.3.1.9). Catalysed by enoyl-[acyl-carrier protein] reductase I: Galf_1774. Alternatively: Butyryl-[acp] + NADP+ <=> But-2-enoyl-[acyl-carrier protein] + NADPH + H+ (R04430, EC 1.3.1.10). Catalysed by enoyl-[acyl-carrier protein] reductase I: Galf_1774.
5. Butyryl-[acp] + Malonyl-[acyl-carrier protein] <=> 3-Oxohexanoyl-[acp]. Butyryl-[acp] + Malonyl-[acyl-carrier protein] <=> 3-Oxohexanoyl-[acp] + CO2 + Acyl-carrier protein (R04952, EC 2.3.1.179). Catalysed by 3-oxoacyl-[acyl-carrier-protein] synthase II: Galf_0809, Galf_1156.
6. 3-Oxohexanoyl-[acp] <=> (3R)-3-Hydroxyhexanoyl-[acyl-carrier protein]. (3R)-3-Hydroxyhexanoyl-[acyl-carrier protein] + NADP+ <=> 3-Oxohexanoyl-[acp] + NADPH + H+ (R04953, EC 1.1.1.100). Catalysed by 3-oxoacyl-[acyl-carrier protein] reductase: Galf_1551.
7. (3R)-3-Hydroxyhexanoyl-[acyl-carrier protein] <=> trans-Hex-2-enoyl-[acp]. (3R)-3-Hydroxyhexanoyl-[acyl-carrier protein] <=> trans-Hex-2-enoyl-[acp] + H2O (R04954, EC 4.2.1.59). Catalysed by 3-hydroxyacyl-[acyl-carrier-protein] dehydratase: Galf_1782.
8. trans-Hex-2-enoyl-[acp] <=> Hexanoyl-[acp]. Hexanoyl-[acp] + NAD+ <=> trans-Hex-2-enoyl-[acp] + NADH + H+ (R04955, EC 1.3.1.9). Catalysed by enoyl-[acyl-carrier protein] reductase I: Galf_1774. Alternatively: Hexanoyl-[acp] + NADP+ <=> trans-Hex-2-enoyl-[acp] + NADPH + H+ (R04956, EC 1.3.1.10). Catalysed by enoyl-[acyl-carrier protein] reductase I: Galf_1774.
9. Hexanoyl-[acp] + Malonyl-[acyl-carrier protein] <=> 3-Oxooctanoyl-[acp]. Hexanoyl-[acp] + Malonyl-[acyl-carrier protein] <=> 3-Oxooctanoyl-[acp] + CO2 + Acyl-carrier protein (R04957, EC 2.3.1.179). Catalysed by 3-oxoacyl-[acyl-carrier-protein] synthase II: Galf_0809, Galf_1156.
10. 3-Oxooctanoyl-[acp] <=> (3R)-3-Hydroxyoctanoyl-[acyl-carrier protein]. (3R)-3-Hydroxyoctanoyl-[acyl-carrier protein] + NADP+ <=> 3-Oxooctanoyl-[acp] + NADPH + H+ (R04536, EC 1.1.1.100). Catalysed by 3-oxoacyl-[acyl-carrier protein] reductase: Galf_1551.
11. (3R)-3-Hydroxyoctanoyl-[acyl-carrier protein] <=> trans-Oct-2-enoyl-[acp]. (3R)-3-Hydroxyoctanoyl-[acyl-carrier protein] <=> trans-Oct-2-enoyl-[acp] + H2O (R04537, EC 4.2.1.59). Catalysed by 3-hydroxyacyl-[acyl-carrier-protein] dehydratase: Galf_1782.
12. trans-Oct-2-enoyl-[acp] <=> Octanoyl-[acp]. Octanoyl-[acp] + NAD+ <=> trans-Oct-2-enoyl-[acp] + NADH + H+ (R04958, EC 1.3.1.9). Catalysed by enoyl-[acyl-carrier protein] reductase I: Galf_1774. Alternatively: Octanoyl-[acp] + NADP+ <=> trans-Oct-2-enoyl-[acp] + NADPH + H+ (R04959, EC 1.3.1.10). Catalysed by enoyl-[acyl-carrier protein] reductase I: Galf_1774.
13. Octanoyl-[acp] + Malonyl-[acyl-carrier protein] <=> 3-Oxodecanoyl-[acp]. Octanoyl-[acp] + Malonyl-[acyl-carrier protein] <=> 3-Oxodecanoyl-[acp] + CO2 + Acyl-carrier protein (R04960, EC 2.3.1.179). Catalysed by 3-oxoacyl-[acyl-carrier-protein] synthase II: Galf_0809, Galf_1156.
14. 3-Oxodecanoyl-[acp] <=> (3R)-3-Hydroxydecanoyl-[acyl-carrier protein]. (3R)-3-Hydroxydecanoyl-[acyl-carrier protein] + NADP+ <=> 3-Oxodecanoyl-[acp] + NADPH (R04534, EC 1.1.1.100). Catalysed by 3-oxoacyl-[acyl-carrier protein] reductase: Galf_1551.
15. (3R)-3-Hydroxydecanoyl-[acyl-carrier protein] <=> trans-Dec-2-enoyl-[acp]. (3R)-3-Hydroxydecanoyl-[acyl-carrier protein] <=> trans-Dec-2-enoyl-[acp] + H2O (R04535, EC 4.2.1.59). Catalysed by 3-hydroxyacyl-[acyl-carrier-protein] dehydratase: Galf_1782.
16. trans-Dec-2-enoyl-[acp] <=> Decanoyl-[acp]. Decanoyl-[acp] + NAD+ <=> trans-Dec-2-enoyl-[acp] + NADH + H+ (R04961, EC 1.3.1.9). Catalysed by enoyl-[acyl-carrier protein] reductase I: Galf_1774. Alternatively: Decanoyl-[acp] + NADP+ <=> trans-Dec-2-enoyl-[acp] + NADPH + H+ (R04962, EC 1.3.1.10). Catalysed by enoyl-[acyl-carrier protein] reductase I: Galf_1774.
17. Decanoyl-[acp] + Malonyl-[acyl-carrier protein] <=> 3-Oxododecanoyl-[acp]. Decanoyl-[acp] + Malonyl-[acyl-carrier protein] <=> 3-Oxododecanoyl-[acp] + CO2 + Acyl-carrier protein (R04963, EC 2.3.1.179). Catalysed by 3-oxoacyl-[acyl-carrier-protein] synthase II: Galf_0809, Galf_1156.
18. 3-Oxododecanoyl-[acp] <=> (3R)-3-Hydroxydodecanoyl-[acyl-carrier protein]. (3R)-3-Hydroxydodecanoyl-[acyl-carrier protein] + NADP+ <=> 3-Oxododecanoyl-[acp] + NADPH + H+ (R04964, EC 1.1.1.100). Catalysed by 3-oxoacyl-[acyl-carrier protein] reductase: Galf_1551.
19. (3R)-3-Hydroxydodecanoyl-[acyl-carrier protein] <=> trans-Dodec-2-enoyl-[acp]. (3R)-3-Hydroxydodecanoyl-[acyl-carrier protein] <=> trans-Dodec-2-enoyl-[acp] + H2O (R04965, EC 4.2.1.59). Catalysed by 3-hydroxyacyl-[acyl-carrier-protein] dehydratase: Galf_1782.
20. trans-Dodec-2-enoyl-[acp] <=> Dodecanoyl-[acyl-carrier protein]. Dodecanoyl-[acyl-carrier protein] + NAD+ <=> trans-Dodec-2-enoyl-[acp] + NADH + H+ (R04724, EC 1.3.1.9). Catalysed by enoyl-[acyl-carrier protein] reductase I: Galf_1774. Alternatively: Dodecanoyl-[acyl-carrier protein] + NADP+ <=> trans-Dodec-2-enoyl-[acp] + NADPH + H+ (R04725, EC 1.3.1.10). Catalysed by enoyl-[acyl-carrier protein] reductase I: Galf_1774.
21. Dodecanoyl-[acyl-carrier protein] + Malonyl-[acyl-carrier protein] <=> 3-Oxotetradecanoyl-[acp]. Dodecanoyl-[acyl-carrier protein] + Malonyl-[acyl-carrier protein] <=> 3-Oxotetradecanoyl-[acp] + CO2 + Acyl-carrier protein (R04726, EC 2.3.1.179). Catalysed by 3-oxoacyl-[acyl-carrier-protein] synthase II: Galf_0809, Galf_1156.
22. 3-Oxotetradecanoyl-[acp] <=> (3R)-3-Hydroxytetradecanoyl-[acyl-carrier protein]. (3R)-3-Hydroxytetradecanoyl-[acyl-carrier protein] + NADP+ <=> 3-Oxotetradecanoyl-[acp] + NADPH + H+ (R04566, EC 1.1.1.100). Catalysed by 3-oxoacyl-[acyl-carrier protein] reductase: Galf_1551.
23. (3R)-3-Hydroxytetradecanoyl-[acyl-carrier protein] <=> trans-Tetradec-2-enoyl-[acp]. (3R)-3-Hydroxytetradecanoyl-[acyl-carrier protein] <=> trans-Tetradec-2-enoyl-[acp] + H2O (R04568, EC 4.2.1.59). Catalysed by 3-hydroxyacyl-[acyl-carrier-protein] dehydratase: Galf_1782.
24. trans-Tetradec-2-enoyl-[acp] <=> Tetradecanoyl-[acp]. Tetradecanoyl-[acp] + NAD+ <=> trans-Tetradec-2-enoyl-[acp] + NADH + H+ (R04966, EC 1.3.1.9). Catalysed by enoyl-[acyl-carrier protein] reductase I: Galf_1774. Alternatively: Tetradecanoyl-[acp] + NADP+ <=> trans-Tetradec-2-enoyl-[acp] + NADPH + H+ (R04967, EC 1.3.1.10). Catalysed by enoyl-[acyl-carrier protein] reductase I: Galf_1774.
25. Tetradecanoyl-[acp] + Malonyl-[acyl-carrier protein] <=> 3-Oxohexadecanoyl-[acp]. Tetradecanoyl-[acp] + Malonyl-[acyl-carrier protein] <=> 3-Oxohexadecanoyl-[acp] + CO2 + Acyl-carrier protein (R04968, EC 2.3.1.179). Catalysed by 3-oxoacyl-[acyl-carrier-protein] synthase II: Galf_0809, Galf_1156.
26. 3-Oxohexadecanoyl-[acp] <=> (3R)-3-Hydroxypalmitoyl-[acyl-carrier protein]. (3R)-3-Hydroxypalmitoyl-[acyl-carrier protein] + NADP+ <=> 3-Oxohexadecanoyl-[acp] + NADPH + H+ (R04543, EC 1.1.1.100). Catalysed by 3-oxoacyl-[acyl-carrier protein] reductase: Galf_1551.
27. (3R)-3-Hydroxypalmitoyl-[acyl-carrier protein] <=> trans-Hexadec-2-enoyl-[acp]. (3R)-3-Hydroxypalmitoyl-[acyl-carrier protein] <=> trans-Hexadec-2-enoyl-[acp] + H2O (R04544, EC 4.2.1.59). Catalysed by 3-hydroxyacyl-[acyl-carrier-protein] dehydratase: Galf_1782.
28. trans-Hexadec-2-enoyl-[acp] <=> Hexadecanoyl-[acp]. Hexadecanoyl-[acp] + NAD+ <=> trans-Hexadec-2-enoyl-[acp] + NADH + H+ (R04969, EC 1.3.1.9). Catalysed by enoyl-[acyl-carrier protein] reductase I: Galf_1774. Alternatively: Hexadecanoyl-[acp] + NADP+ <=> trans-Hexadec-2-enoyl-[acp] + NADPH + H+ (R04970, EC 1.3.1.10). Catalysed by enoyl-[acyl-carrier protein] reductase I: Galf_1774.

Citrate cycle (TCA cycle, Krebs cycle) (module M00009, complete in this genome):
1. Acetyl-CoA + Oxaloacetate <=> Citrate. Citrate + CoA <=> Acetyl-CoA + H2O + Oxaloacetate (R00351, EC 2.3.3.1, 2.3.3.5). Catalysed by citrate synthase: Galf_1336; 2-methylcitrate synthase: Galf_0094.
2. Citrate <=> Isocitrate. Citrate <=> cis-Aconitate + H2O (R01325, EC 4.2.1.3). Catalysed by aconitate hydratase A / 2-methylisocitrate dehydratase: Galf_1209. Then: Isocitrate <=> cis-Aconitate + H2O (R01900, EC 4.2.1.3). Catalysed by aconitate hydratase A / 2-methylisocitrate dehydratase: Galf_1209. Alternatively: Citrate <=> Isocitrate (R01324, EC 4.2.1.3). Catalysed by aconitate hydratase A / 2-methylisocitrate dehydratase: Galf_1209.
3. Isocitrate <=> 2-Oxoglutarate. Isocitrate + NADP+ <=> Oxalosuccinate + NADPH + H+ (R01899, EC 1.1.1.42). Catalysed by isocitrate dehydrogenase: Galf_2246. Then: Oxalosuccinate <=> 2-Oxoglutarate + CO2 (R00268, EC 1.1.1.42). Catalysed by isocitrate dehydrogenase: Galf_2246. Alternatively: Isocitrate + NADP+ <=> 2-Oxoglutarate + CO2 + NADPH + H+ (R00267, EC 1.1.1.42). Catalysed by isocitrate dehydrogenase: Galf_2246.
4. 2-Oxoglutarate + Enzyme N6-(lipoyl)lysine => [Dihydrolipoyllysine-residue succinyltransferase] S-succinyldihydrolipoyllysine. 2-Oxoglutarate + Thiamin diphosphate <=> 3-Carboxy-1-hydroxypropyl-ThPP + CO2 (R00621, EC 1.2.4.2). Catalysed by 2-oxoglutarate dehydrogenase E1 component: Galf_1337. Then: 3-Carboxy-1-hydroxypropyl-ThPP + Enzyme N6-(lipoyl)lysine <=> [Dihydrolipoyllysine-residue succinyltransferase] S-succinyldihydrolipoyllysine + Thiamin diphosphate (R03316, EC 1.2.4.2). Catalysed by 2-oxoglutarate dehydrogenase E1 component: Galf_1337. Alternatively: 2-Oxoglutarate + Enzyme N6-(lipoyl)lysine <=> [Dihydrolipoyllysine-residue succinyltransferase] S-succinyldihydrolipoyllysine + CO2 (R01700, EC 1.2.4.2). Catalysed by 2-oxoglutarate dehydrogenase E1 component: Galf_1337.
5. [Dihydrolipoyllysine-residue succinyltransferase] S-succinyldihydrolipoyllysine => Succinyl-CoA + Enzyme N6-(dihydrolipoyl)lysine. Succinyl-CoA + Enzyme N6-(dihydrolipoyl)lysine <=> CoA + [Dihydrolipoyllysine-residue succinyltransferase] S-succinyldihydrolipoyllysine (R02570, EC 2.3.1.61). Catalysed by 2-oxoglutarate dehydrogenase E2 component (dihydrolipoamide succinyltransferase): Galf_1338.
6. Enzyme N6-(dihydrolipoyl)lysine <=> Enzyme N6-(lipoyl)lysine. Enzyme N6-(dihydrolipoyl)lysine + NAD+ <=> Enzyme N6-(lipoyl)lysine + NADH + H+ (R07618, EC 1.8.1.4). Catalysed by dihydrolipoyl dehydrogenase: Galf_0424.
7. Succinyl-CoA <=> Succinate. ATP + Succinate + CoA <=> ADP + Orthophosphate + Succinyl-CoA (R00405, EC 6.2.1.5). Catalysed by succinyl-CoA synthetase alpha subunit: Galf_2559; succinyl-CoA synthetase beta subunit: Galf_2560.
8. Succinate <=> Fumarate. Quinone + Succinate <=> Hydroquinone + Fumarate (R02164, EC 1.3.5.1). Catalysed by succinate dehydrogenase flavoprotein subunit: Galf_1333; succinate dehydrogenase iron-sulfur subunit: Galf_1334; succinate dehydrogenase cytochrome b subunit: Galf_1331; succinate dehydrogenase membrane anchor subunit: Galf_1332.
9. Fumarate <=> (S)-Malate. (S)-Malate <=> Fumarate + H2O (R01082, EC 4.2.1.2). Catalysed by fumarate hydratase, class I: Galf_1175; fumarate hydratase, class II: Galf_2059.
10. (S)-Malate <=> Oxaloacetate. (S)-Malate + NAD+ <=> Oxaloacetate + NADH + H+ (R00342, EC 1.1.1.37). Catalysed by malate dehydrogenase: Galf_1330. Alternatively: (S)-Malate + Quinone <=> Oxaloacetate + Hydroquinone (R00361, EC 1.1.5.4). Catalysed by malate dehydrogenase (quinone): Galf_0098.

Reductive pentose phosphate cycle (Calvin cycle) (module M00165, complete in this genome):
1. CO2 + D-Ribulose 1,5-bisphosphate <=> 3-Phospho-D-glycerate. D-Ribulose 1,5-bisphosphate + CO2 + H2O <=> 2 3-Phospho-D-glycerate (R00024, EC 4.1.1.39). Catalysed by ribulose-bisphosphate carboxylase large chain: Galf_0034.
2. 3-Phospho-D-glycerate <=> 3-Phospho-D-glyceroyl phosphate. ATP + 3-Phospho-D-glycerate <=> ADP + 3-Phospho-D-glyceroyl phosphate (R01512, EC 2.7.2.3). Catalysed by phosphoglycerate kinase: Galf_0030.
3. 3-Phospho-D-glyceroyl phosphate <=> D-Glyceraldehyde 3-phosphate. D-Glyceraldehyde 3-phosphate + Orthophosphate + NAD+ <=> 3-Phospho-D-glyceroyl phosphate + NADH + H+ (R01061, EC 1.2.1.12). Catalysed by glyceraldehyde 3-phosphate dehydrogenase (phosphorylating): Galf_0029.
4. D-Glyceraldehyde 3-phosphate <=> Glycerone phosphate (R01015, EC 5.3.1.1). Catalysed by triosephosphate isomerase (TIM): Galf_2146.
5. D-Glyceraldehyde 3-phosphate + Glycerone phosphate <=> D-Fructose 1,6-bisphosphate. D-Fructose 1,6-bisphosphate <=> Glycerone phosphate + D-Glyceraldehyde 3-phosphate (R01068, EC 4.1.2.13). Catalysed by fructose-bisphosphate aldolase, class II: Galf_0032; fructose-bisphosphate aldolase, class I: Galf_1709.
6. D-Fructose 1,6-bisphosphate <=> D-Fructose 6-phosphate. D-Fructose 1,6-bisphosphate + H2O <=> D-Fructose 6-phosphate + Orthophosphate (R00762, EC 3.1.3.11). Catalysed by fructose-1,6-bisphosphatase I: Galf_0037.
7. D-Fructose 6-phosphate + D-Glyceraldehyde 3-phosphate <=> D-Erythrose 4-phosphate + D-Xylulose 5-phosphate (R01067, EC 2.2.1.1). Catalysed by transketolase: Galf_0028, Galf_1086, Galf_1087.
8. D-Erythrose 4-phosphate + Glycerone phosphate <=> Sedoheptulose 1,7-bisphosphate. Sedoheptulose 1,7-bisphosphate <=> Glycerone phosphate + D-Erythrose 4-phosphate (R01829, EC 4.1.2.13). Catalysed by fructose-bisphosphate aldolase, class II: Galf_0032; fructose-bisphosphate aldolase, class I: Galf_1709.
9. From the product of step 7: D-Erythrose 4-phosphate + D-Fructose 6-phosphate <=> Sedoheptulose 7-phosphate + D-Glyceraldehyde 3-phosphate. Sedoheptulose 7-phosphate + D-Glyceraldehyde 3-phosphate <=> D-Erythrose 4-phosphate + D-Fructose 6-phosphate (R08575, EC 2.2.1.2). Catalysed by transaldolase: Galf_1911.
10. From the product of step 8: Sedoheptulose 1,7-bisphosphate <=> Sedoheptulose 7-phosphate. Reaction R01845. No gene is listed for this step.
11. Sedoheptulose 7-phosphate + D-Glyceraldehyde 3-phosphate <=> D-Ribose 5-phosphate + D-Xylulose 5-phosphate (R01641, EC 2.2.1.1). Catalysed by transketolase: Galf_0028, Galf_1086, Galf_1087.
12. D-Ribose 5-phosphate <=> D-Ribulose 5-phosphate (R01056, EC 5.3.1.6). Catalysed by ribose 5-phosphate isomerase A: Galf_2504.
13. From the product of step 11: D-Xylulose 5-phosphate <=> D-Ribulose 5-phosphate. D-Ribulose 5-phosphate <=> D-Xylulose 5-phosphate (R01529, EC 5.1.3.1). Catalysed by ribulose-phosphate 3-epimerase: Galf_2701.
14. D-Ribulose 5-phosphate <=> D-Ribulose 1,5-bisphosphate. ATP + D-Ribulose 5-phosphate <=> ADP + D-Ribulose 1,5-bisphosphate (R01523, EC 2.7.1.19). Catalysed by phosphoribulokinase: Galf_2873.

Tetrahydrofolate biosynthesis, GTP => THF (module M00126, complete in this genome):
1. GTP <=> Formamidopyrimidine nucleoside triphosphate. GTP + H2O <=> Formamidopyrimidine nucleoside triphosphate (R00428, EC 3.5.4.16). Catalysed by GTP cyclohydrolase IB: Galf_2268.
2. Formamidopyrimidine nucleoside triphosphate <=> 2,5-Diaminopyrimidine nucleoside triphosphate. Formamidopyrimidine nucleoside triphosphate + H2O <=> 2,5-Diaminopyrimidine nucleoside triphosphate + Formate (R05046, EC 3.5.4.16). Catalysed by GTP cyclohydrolase IB: Galf_2268.
3. 2,5-Diaminopyrimidine nucleoside triphosphate <=> 2,5-Diamino-6-(5'-triphosphoryl-3',4'-trihydroxy-2'-oxopentyl)-amino-4-oxopyrimidine (R05048, EC 3.5.4.16). Catalysed by GTP cyclohydrolase IB: Galf_2268.
4. 2,5-Diamino-6-(5'-triphosphoryl-3',4'-trihydroxy-2'-oxopentyl)-amino-4-oxopyrimidine <=> 7,8-Dihydroneopterin 3'-triphosphate. 7,8-Dihydroneopterin 3'-triphosphate + H2O <=> 2,5-Diamino-6-(5'-triphosphoryl-3',4'-trihydroxy-2'-oxopentyl)-amino-4-oxopyrimidine (R04639, EC 3.5.4.16). Catalysed by GTP cyclohydrolase IB: Galf_2268.
5. 7,8-Dihydroneopterin 3'-triphosphate <=> Dihydroneopterin phosphate. 7,8-Dihydroneopterin 3'-triphosphate + H2O <=> Dihydroneopterin phosphate + Diphosphate (R04638, EC 3.6.1.67). Catalysed by dihydroneopterin triphosphate diphosphatase: Galf_2461.
6. Dihydroneopterin phosphate <=> 7,8-Dihydroneopterin. Reaction R04621. No gene is listed for this step.
7. 7,8-Dihydroneopterin <=> 6-(Hydroxymethyl)-7,8-dihydropterin. 7,8-Dihydroneopterin <=> Glycolaldehyde + 6-(Hydroxymethyl)-7,8-dihydropterin (R03504, EC 4.1.2.25). Catalysed by 7,8-dihydroneopterin aldolase/epimerase/oxygenase: Galf_0204, Galf_0903.
8. 6-(Hydroxymethyl)-7,8-dihydropterin <=> 6-Hydroxymethyl-7,8-dihydropterin diphosphate. ATP + 6-(Hydroxymethyl)-7,8-dihydropterin <=> AMP + 6-Hydroxymethyl-7,8-dihydropterin diphosphate (R03503, EC 2.7.6.3). Catalysed by 2-amino-4-hydroxy-6-hydroxymethyldihydropteridine diphosphokinase: Galf_2150.
9. From the product of step 7: 6-(Hydroxymethyl)-7,8-dihydropterin <=> Dihydropteroate. 6-(Hydroxymethyl)-7,8-dihydropterin + 4-Aminobenzoate <=> Dihydropteroate + H2O (R03066, EC 2.5.1.15). Catalysed by dihydropteroate synthase: Galf_2252.
10. From the product of step 8: 6-Hydroxymethyl-7,8-dihydropterin diphosphate <=> Dihydropteroate. 6-Hydroxymethyl-7,8-dihydropterin diphosphate + 4-Aminobenzoate <=> Diphosphate + Dihydropteroate (R03067, EC 2.5.1.15). Catalysed by dihydropteroate synthase: Galf_2252.
11. Dihydropteroate <=> Dihydrofolate. ATP + Dihydropteroate + L-Glutamate <=> ADP + Orthophosphate + Dihydrofolate (R02237, EC 6.3.2.12, 6.3.2.17). Catalysed by dihydrofolate synthase / folylpolyglutamate synthase: Galf_0502.
12. Dihydrofolate <=> Tetrahydrofolate. Tetrahydrofolate + NAD+ <=> Dihydrofolate + NADH + H+ (R00936, EC 1.5.1.3). Catalysed by dihydrofolate reductase: Galf_0418. Alternatively: Tetrahydrofolate + NADP+ <=> Dihydrofolate + NADPH + H+ (R00939, EC 1.5.1.3). Catalysed by dihydrofolate reductase: Galf_0418.

Pentose phosphate pathway (Pentose phosphate cycle) (module M00004, complete in this genome):
1. beta-D-Glucose 6-phosphate <=> D-Glucono-1,5-lactone 6-phosphate. beta-D-Glucose 6-phosphate + NADP+ <=> D-Glucono-1,5-lactone 6-phosphate + NADPH + H+ (R02736, EC 1.1.1.363, 1.1.1.49). Catalysed by glucose-6-phosphate 1-dehydrogenase: Galf_1908. Alternatively: beta-D-Glucose 6-phosphate + NAD+ <=> D-Glucono-1,5-lactone 6-phosphate + NADH + H+ (R10907, EC 1.1.1.363). Catalysed by glucose-6-phosphate 1-dehydrogenase: Galf_1908.
2. D-Glucono-1,5-lactone 6-phosphate <=> 6-Phospho-D-gluconate. D-Glucono-1,5-lactone 6-phosphate + H2O <=> 6-Phospho-D-gluconate (R02035, EC 3.1.1.31). Catalysed by 6-phosphogluconolactonase: Galf_1906.
3. 6-Phospho-D-gluconate <=> D-Ribulose 5-phosphate. 6-Phospho-D-gluconate + NADP+ <=> D-Ribulose 5-phosphate + CO2 + NADPH + H+ (R01528, EC 1.1.1.44). Catalysed by 6-phosphogluconate dehydrogenase: Galf_1905. Alternatively: 6-Phospho-D-gluconate + NAD+ <=> D-Ribulose 5-phosphate + CO2 + NADH + H+ (R10221, EC 1.1.1.343). Catalysed by 6-phosphogluconate dehydrogenase: Galf_1905.
4. D-Ribulose 5-phosphate <=> D-Xylulose 5-phosphate. Reaction R01529 (Galf_2701), as in step 13 of module M00165.
5. From the product of step 3: D-Ribulose 5-phosphate <=> D-Ribose 5-phosphate. Reaction R01056 (Galf_2504), as in step 12 of module M00165.
6. D-Ribose 5-phosphate + D-Xylulose 5-phosphate <=> Sedoheptulose 7-phosphate + D-Glyceraldehyde 3-phosphate. Reaction R01641 (Galf_0028, Galf_1086, Galf_1087), as in step 11 of module M00165.
7. Sedoheptulose 7-phosphate + D-Glyceraldehyde 3-phosphate <=> D-Erythrose 4-phosphate + D-Fructose 6-phosphate. Reaction R08575 (Galf_1911), as in step 9 of module M00165.
8. D-Erythrose 4-phosphate + D-Xylulose 5-phosphate <=> D-Fructose 6-phosphate + D-Glyceraldehyde 3-phosphate. Reaction R01067 (Galf_0028, Galf_1086, Galf_1087), as in step 7 of module M00165.
9. D-Fructose 6-phosphate <=> alpha-D-Glucose 6-phosphate. alpha-D-Glucose 6-phosphate <=> D-Fructose 6-phosphate (R13199, EC 5.3.1.9). Catalysed by glucose-6-phosphate isomerase: Galf_1368.
10. alpha-D-Glucose 6-phosphate <=> beta-D-Glucose 6-phosphate (R02739, EC 5.1.3.15, 5.3.1.9). Catalysed by glucose-6-phosphate 1-epimerase: Galf_0297; glucose-6-phosphate isomerase: Galf_1368.

Valine/isoleucine biosynthesis, pyruvate => valine / 2-oxobutanoate => isoleucine (module M00019, complete in this genome):
1. Pyruvate <=> (S)-2-Acetolactate. (S)-2-Acetolactate + CO2 <=> 2 Pyruvate (R00226, EC 2.2.1.6). Catalysed by acetolactate synthase I/II/III large subunit: Galf_2518, Galf_2847; acetolactate synthase I/III small subunit: Galf_2517.
2. (S)-2-Acetolactate <=> 3-Hydroxy-3-methyl-2-oxobutanoic acid (R05071, EC 1.1.1.86). Catalysed by ketol-acid reductoisomerase: Galf_2516.
3. 3-Hydroxy-3-methyl-2-oxobutanoic acid => (R)-2,3-Dihydroxy-3-methylbutanoate. (R)-2,3-Dihydroxy-3-methylbutanoate + NADP+ <=> 3-Hydroxy-3-methyl-2-oxobutanoic acid + NADPH + H+ (R04440, EC 1.1.1.86). Catalysed by ketol-acid reductoisomerase: Galf_2516.
* Alternative to steps 2-3: (S)-2-Acetolactate => (R)-2,3-Dihydroxy-3-methylbutanoate. (R)-2,3-Dihydroxy-3-methylbutanoate + NADP+ <=> (S)-2-Acetolactate + NADPH + H+ (R04439, EC 1.1.1.86). Catalysed by ketol-acid reductoisomerase: Galf_2516.
4. (R)-2,3-Dihydroxy-3-methylbutanoate <=> 3-Methyl-2-oxobutanoic acid. (R)-2,3-Dihydroxy-3-methylbutanoate <=> 3-Methyl-2-oxobutanoic acid + H2O (R04441, EC 4.2.1.9). Catalysed by dihydroxy-acid dehydratase: Galf_0296.
5. 3-Methyl-2-oxobutanoic acid <=> L-Valine. L-Valine + 2-Oxoglutarate <=> 3-Methyl-2-oxobutanoic acid + L-Glutamate (R01214, EC 2.6.1.42). Catalysed by branched-chain amino acid aminotransferase: Galf_0516.
6. New starting compound: 2-Oxobutanoate <=> (S)-2-Aceto-2-hydroxybutanoate. Pyruvate + 2-Oxobutanoate <=> (S)-2-Aceto-2-hydroxybutanoate + CO2 (R08648, EC 2.2.1.6). Catalysed by acetolactate synthase I/II/III large subunit: Galf_2518, Galf_2847; acetolactate synthase I/III small subunit: Galf_2517.
7. (S)-2-Aceto-2-hydroxybutanoate <=> (R)-3-Hydroxy-3-methyl-2-oxopentanoate (R05069, EC 1.1.1.86). Catalysed by ketol-acid reductoisomerase: Galf_2516.
8. (R)-3-Hydroxy-3-methyl-2-oxopentanoate => (R)-2,3-Dihydroxy-3-methylpentanoate. (R)-2,3-Dihydroxy-3-methylpentanoate + NADP+ <=> (R)-3-Hydroxy-3-methyl-2-oxopentanoate + NADPH + H+ (R05068, EC 1.1.1.86). Catalysed by ketol-acid reductoisomerase: Galf_2516.
9. (R)-2,3-Dihydroxy-3-methylpentanoate <=> (S)-3-Methyl-2-oxopentanoic acid. (R)-2,3-Dihydroxy-3-methylpentanoate <=> (S)-3-Methyl-2-oxopentanoic acid + H2O (R05070, EC 4.2.1.9). Catalysed by dihydroxy-acid dehydratase: Galf_0296.
10. (S)-3-Methyl-2-oxopentanoic acid <=> L-Isoleucine. L-Isoleucine + 2-Oxoglutarate <=> (S)-3-Methyl-2-oxopentanoic acid + L-Glutamate (R02199, EC 2.6.1.42). Catalysed by branched-chain amino acid aminotransferase: Galf_0516.

Heme biosynthesis, plants and bacteria, glutamate => heme (module M00121, complete in this genome):
1. L-Glutamate <=> L-Glutamyl-tRNA(Glu). tRNA(Glu) + L-Glutamate + ATP <=> L-Glutamyl-tRNA(Glu) + Diphosphate + AMP (R05578, EC 6.1.1.17). Catalysed by glutamyl-tRNA synthetase: Galf_1614.
2. L-Glutamyl-tRNA(Glu) <=> (S)-4-Amino-5-oxopentanoate. L-Glutamyl-tRNA(Glu) + NADPH + H+ <=> (S)-4-Amino-5-oxopentanoate + tRNA(Glu) + NADP+ (R04109, EC 1.2.1.70). Catalysed by glutamyl-tRNA reductase: Galf_2540.
3. (S)-4-Amino-5-oxopentanoate <=> 5-Aminolevulinate. 5-Aminolevulinate <=> (S)-4-Amino-5-oxopentanoate (R02272, EC 5.4.3.8). Catalysed by glutamate-1-semialdehyde 2,1-aminomutase: Galf_0153.
4. 5-Aminolevulinate <=> Porphobilinogen. 2 5-Aminolevulinate <=> Porphobilinogen + 2 H2O (R00036, EC 4.2.1.24). Catalysed by porphobilinogen synthase: Galf_0155.
5. Porphobilinogen <=> Hydroxymethylbilane. 4 Porphobilinogen + H2O <=> Hydroxymethylbilane + 4 Ammonia (R00084, EC 2.5.1.61). Catalysed by hydroxymethylbilane synthase: Galf_2511.
6. Hydroxymethylbilane <=> Uroporphyrinogen III. Hydroxymethylbilane <=> Uroporphyrinogen III + H2O (R03165, EC 4.2.1.75). Catalysed by uroporphyrinogen-III synthase: Galf_2510.
7. Uroporphyrinogen III <=> Coproporphyrinogen III. Uroporphyrinogen III <=> Coproporphyrinogen III + 4 CO2 (R03197, EC 4.1.1.37). Catalysed by uroporphyrinogen decarboxylase: Galf_0176.
8. Coproporphyrinogen III <=> Protoporphyrinogen IX. Coproporphyrinogen III + Oxygen <=> Protoporphyrinogen IX + 2 CO2 + 2 H2O (R03220, EC 1.3.3.3). Catalysed by coproporphyrinogen III oxidase: Galf_2657. Alternatively: Coproporphyrinogen III + 2 S-Adenosyl-L-methionine <=> Protoporphyrinogen IX + 2 CO2 + 2 L-Methionine + 2 5'-Deoxyadenosine (R06895, EC 1.3.98.3). Catalysed by oxygen-independent coproporphyrinogen III oxidase: Galf_0272.
9. Protoporphyrinogen IX <=> Protoporphyrin. Protoporphyrinogen IX + 3 Acceptor <=> Protoporphyrin + 3 Reduced acceptor (R12605, EC 1.3.99.-). Catalysed by protoporphyrinogen IX oxidase: Galf_2909.
10. Protoporphyrin <=> Heme. Protoporphyrin + Fe2+ <=> Heme + 2 H+ (R00310, EC 4.98.1.1). Catalysed by protoporphyrin/coproporphyrin ferrochelatase: Galf_2161.

Histidine biosynthesis, PRPP => histidine (module M00026, complete in this genome):
1. 5-Phospho-alpha-D-ribose 1-diphosphate <=> 1-(5-Phospho-D-ribosyl)-ATP. 1-(5-Phospho-D-ribosyl)-ATP + Diphosphate <=> ATP + 5-Phospho-alpha-D-ribose 1-diphosphate (R01071, EC 2.4.2.17). Catalysed by ATP phosphoribosyltransferase: Galf_0542; ATP phosphoribosyltransferase regulatory subunit: Galf_1253.
2. 1-(5-Phospho-D-ribosyl)-ATP <=> Phosphoribosyl-AMP. 1-(5-Phospho-D-ribosyl)-ATP + H2O <=> Phosphoribosyl-AMP + Diphosphate (R04035, EC 3.6.1.31). Catalysed by phosphoribosyl-ATP pyrophosphohydrolase: Galf_0439.
3. Phosphoribosyl-AMP <=> 5-(5-Phospho-D-ribosylaminoformimino)-1-(5-phosphoribosyl)-imidazole-4-carboxamide. Phosphoribosyl-AMP + H2O <=> 5-(5-Phospho-D-ribosylaminoformimino)-1-(5-phosphoribosyl)-imidazole-4-carboxamide (R04037, EC 3.5.4.19). Catalysed by phosphoribosyl-AMP cyclohydrolase: Galf_0438.
4. 5-(5-Phospho-D-ribosylaminoformimino)-1-(5-phosphoribosyl)-imidazole-4-carboxamide <=> N-(5'-Phospho-D-1'-ribulosylformimino)-5-amino-1-(5''-phospho-D-ribosyl)-4-imidazolecarboxamide (R04640, EC 5.3.1.16). Catalysed by phosphoribosylformimino-5-aminoimidazole carboxamide ribotide isomerase: Galf_0436.
5. N-(5'-Phospho-D-1'-ribulosylformimino)-5-amino-1-(5''-phospho-D-ribosyl)-4-imidazolecarboxamide <=> D-erythro-1-(Imidazol-4-yl)glycerol 3-phosphate. N-(5'-Phospho-D-1'-ribulosylformimino)-5-amino-1-(5''-phospho-D-ribosyl)-4-imidazolecarboxamide + L-Glutamine <=> D-erythro-1-(Imidazol-4-yl)glycerol 3-phosphate + 1-(5'-Phosphoribosyl)-5-amino-4-imidazolecarboxamide + L-Glutamate (R04558, EC 4.3.2.10). Catalysed by imidazole glycerol-phosphate synthase subunit HisF: Galf_0437; imidazole glycerol-phosphate synthase subunit HisH: Galf_0435.
6. D-erythro-1-(Imidazol-4-yl)glycerol 3-phosphate <=> 3-(Imidazol-4-yl)-2-oxopropyl phosphate. D-erythro-1-(Imidazol-4-yl)glycerol 3-phosphate <=> 3-(Imidazol-4-yl)-2-oxopropyl phosphate + H2O (R03457, EC 4.2.1.19). Catalysed by imidazoleglycerol-phosphate dehydratase: Galf_0434.
7. 3-(Imidazol-4-yl)-2-oxopropyl phosphate <=> L-Histidinol phosphate. L-Histidinol phosphate + 2-Oxoglutarate <=> 3-(Imidazol-4-yl)-2-oxopropyl phosphate + L-Glutamate (R03243, EC 2.6.1.9). Catalysed by histidinol-phosphate aminotransferase: Galf_0433, Galf_1141.
8. L-Histidinol phosphate <=> L-Histidinol. L-Histidinol phosphate + H2O <=> L-Histidinol + Orthophosphate (R03013, EC 3.1.3.15). Catalysed by histidinol-phosphatase: Galf_0605.
9. L-Histidinol <=> L-Histidinal. L-Histidinol + NAD+ <=> L-Histidinal + NADH + H+ (R03012, EC 1.1.1.23). Catalysed by histidinol dehydrogenase: Galf_0543.
10. L-Histidinal <=> L-Histidine. L-Histidinal + H2O + NAD+ <=> L-Histidine + NADH + H+ (R01163, EC 1.1.1.23). Catalysed by histidinol dehydrogenase: Galf_0543.

Glycolysis (Embden-Meyerhof pathway), glucose => pyruvate (module M00001, complete in this genome):
1. alpha-D-Glucose <=> alpha-D-Glucose 6-phosphate. ATP + alpha-D-Glucose <=> ADP + alpha-D-Glucose 6-phosphate (R01786, EC 2.7.1.2). Catalysed by glucokinase: Galf_1325, Galf_1907.
2. alpha-D-Glucose 6-phosphate <=> D-Fructose 6-phosphate. Reaction R13199 (Galf_1368), as in step 9 of module M00004.
3. D-Fructose 6-phosphate <=> D-Fructose 1,6-bisphosphate. ATP + D-Fructose 6-phosphate <=> ADP + D-Fructose 1,6-bisphosphate (R00756, EC 2.7.1.11). Catalysed by ATP-dependent phosphofructokinase / diphosphate-dependent phosphofructokinase: Galf_1238, Galf_1572.
4. D-Fructose 1,6-bisphosphate <=> Glycerone phosphate + D-Glyceraldehyde 3-phosphate. Reaction R01068 (Galf_0032, Galf_1709), as in step 5 of module M00165.
